One subsystem of 37734.92 (emmamglass/PATHGENN), a genome-scale metabolic model of Enterococcus casseliflavus: 3 reactions and 3 genes.
The model file names no subsystems; reactions are grouped by the subsystem or pathway that their identifiers have in BiGG, VMH, KEGG or MetaCyc, so a group may be only a fragment of its pathway.
The model names genes by KEGG entries, such as lgl:AO203_08880. These are probably homologs, not this organism's own genes.

- 5-Fluoromuconolactone + H2O <-> F- + 2 H+ + Maleylacetate in the cytosol. 5-fluoromuconolactone lactonohydrolase (EC 3.1.1.45), encoded by lgl:AO203_08880 or llu:AKJ09_01258.
- 4-Fluoromuconolactone + H2O <-> 2 H+ + F- + Maleylacetate in the cytosol. 4-fluoromuconolactone lactonohydrolase (EC 3.1.1.45), encoded by lgl:AO203_08880 or llu:AKJ09_01258.
- 4-Fluoromuconolactone -> 3-Fluoro-cis,cis-muconate + H+ in the cytosol. 4-fluoromuconolactone lyase (decyclizing) (EC 5.5.1.1), encoded by aka:TKWG_19600.

Genes: lgl:AO203_08880, llu:AKJ09_01258, aka:TKWG_19600

Subsystem: Fluorobenzoate degradation